Andres (Talon-Jost/SynCom): methanol oxidation to formaldehyde IV
Organism: an organism or community that the file does not name
3 reactions and 4 genes.

reaction | equation | compartment | EC | gene rule | PMID
rxn00006_c0: hydrogen-peroxide:hydrogen-peroxide oxidoreductase | 2 H2O2 → 2 H2O + O2 | cytosol | 1.11.1.6, 1.11.1.21 | gnl_DSMZ_unitig_0_quiver_consensus_6124281_6122779 or gnl_DSMZ_unitig_0_quiver_consensus_6314165_6312720 or gnl_DSMZ_unitig_0_quiver_consensus_89225_91276 | -
rxn00427_c0: methanol:hydrogen-peroxide oxidoreductase | H2O2 + Methanol → 2 H2O + Formaldehyde | cytosol | 1.11.1.6, 1.11.1.21 | gnl_DSMZ_unitig_0_quiver_consensus_4292582_4291680 or gnl_DSMZ_unitig_0_quiver_consensus_6124281_6122779 or gnl_DSMZ_unitig_0_quiver_consensus_6314165_6312720 or gnl_DSMZ_unitig_0_quiver_consensus_89225_91276 | -
rxn11962_c0: Hydorogen-peroxide:hydrogen-peroxide oxidoreductase | 4 O2 + 2 3-Hydroxyanthranilate → 2 H+ + 2 H2O2 + 2 O2- + Cinnavalininate | cytosol | 1.11.1.6, 1.11.1.21 | gnl_DSMZ_unitig_0_quiver_consensus_6124281_6122779 or gnl_DSMZ_unitig_0_quiver_consensus_6314165_6312720 or gnl_DSMZ_unitig_0_quiver_consensus_89225_91276 | -